Pathway: 2-Oxocarboxylic acid metabolism - Niabella ginsenosidivorans
KEGG pathway nia01210
Organism: Niabella ginsenosidivorans (Prokaryotes > Bacteria > Bacteroidota > Niabella)
Projected from a reference pathway through KEGG orthologs, so not all of it need apply to this organism.
Class: Pathway map

## Valine/isoleucine biosynthesis, pyruvate => valine / 2-oxobutanoate => isoleucine (module M00019, complete in this genome)
Step 1: Pyruvate => (S)-2-Acetolactate. (S)-2-Acetolactate + CO2 <=> 2 Pyruvate (R00226, EC 2.2.1.6). Catalysed by acetolactate synthase I/II/III large subunit: A8C56_02045; acetolactate synthase I/III small subunit: A8C56_02025.
Step 2: (S)-2-Acetolactate <=> 3-Hydroxy-3-methyl-2-oxobutanoic acid (R05071, EC 1.1.1.86). Catalysed by ketol-acid reductoisomerase: A8C56_02010.
Step 3: 3-Hydroxy-3-methyl-2-oxobutanoic acid => (R)-2,3-Dihydroxy-3-methylbutanoate. (R)-2,3-Dihydroxy-3-methylbutanoate + NADP+ <=> 3-Hydroxy-3-methyl-2-oxobutanoic acid + NADPH + H+ (R04440, EC 1.1.1.86). Catalysed by ketol-acid reductoisomerase: A8C56_02010.
Alternative to steps 2-3: (S)-2-Acetolactate => (R)-2,3-Dihydroxy-3-methylbutanoate. (R)-2,3-Dihydroxy-3-methylbutanoate + NADP+ <=> (S)-2-Acetolactate + NADPH + H+ (R04439, EC 1.1.1.86). Catalysed by ketol-acid reductoisomerase: A8C56_02010.
Step 4: (R)-2,3-Dihydroxy-3-methylbutanoate => 3-Methyl-2-oxobutanoic acid. (R)-2,3-Dihydroxy-3-methylbutanoate <=> 3-Methyl-2-oxobutanoic acid + H2O (R04441, EC 4.2.1.9). Catalysed by dihydroxy-acid dehydratase: A8C56_02070.
Step 5: 3-Methyl-2-oxobutanoic acid <=> L-Valine. L-Valine + 2-Oxoglutarate <=> 3-Methyl-2-oxobutanoic acid + L-Glutamate (R01214, EC 2.6.1.42). Catalysed by branched-chain amino acid aminotransferase: A8C56_00215, A8C56_15245.
Step 6: New starting compound: 2-Oxobutanoate => (S)-2-Aceto-2-hydroxybutanoate. Pyruvate + 2-Oxobutanoate <=> (S)-2-Aceto-2-hydroxybutanoate + CO2 (R08648, EC 2.2.1.6). Catalysed by acetolactate synthase I/II/III large subunit: A8C56_02045; acetolactate synthase I/III small subunit: A8C56_02025.
Step 7: (S)-2-Aceto-2-hydroxybutanoate <=> (R)-3-Hydroxy-3-methyl-2-oxopentanoate (R05069, EC 1.1.1.86). Catalysed by ketol-acid reductoisomerase: A8C56_02010.
Step 8: (R)-3-Hydroxy-3-methyl-2-oxopentanoate => (R)-2,3-Dihydroxy-3-methylpentanoate. (R)-2,3-Dihydroxy-3-methylpentanoate + NADP+ <=> (R)-3-Hydroxy-3-methyl-2-oxopentanoate + NADPH + H+ (R05068, EC 1.1.1.86). Catalysed by ketol-acid reductoisomerase: A8C56_02010.
Step 9: (R)-2,3-Dihydroxy-3-methylpentanoate => (S)-3-Methyl-2-oxopentanoic acid. (R)-2,3-Dihydroxy-3-methylpentanoate <=> (S)-3-Methyl-2-oxopentanoic acid + H2O (R05070, EC 4.2.1.9). Catalysed by dihydroxy-acid dehydratase: A8C56_02070.
Step 10: (S)-3-Methyl-2-oxopentanoic acid <=> L-Isoleucine. L-Isoleucine + 2-Oxoglutarate <=> (S)-3-Methyl-2-oxopentanoic acid + L-Glutamate (R02199, EC 2.6.1.42). Catalysed by branched-chain amino acid aminotransferase: A8C56_00215, A8C56_15245.

## Citrate cycle, first carbon oxidation, oxaloacetate => 2-oxoglutarate (module M00010, complete in this genome)
Step 1: Oxaloacetate + Acetyl-CoA => Citrate. Citrate + CoA <=> Acetyl-CoA + H2O + Oxaloacetate (R00351, EC 2.3.3.1, 2.3.3.5). Catalysed by citrate synthase: A8C56_11380; 2-methylcitrate synthase: A8C56_18775.
Step 2: Citrate => Isocitrate. Citrate <=> cis-Aconitate + H2O (R01325, EC 4.2.1.3). Catalysed by aconitate hydratase: A8C56_01935, A8C56_02410; aconitate hydratase 2 / 2-methylisocitrate dehydratase: A8C56_02405. Then: Isocitrate <=> cis-Aconitate + H2O (R01900, EC 4.2.1.3). Catalysed by aconitate hydratase: A8C56_01935, A8C56_02410; aconitate hydratase 2 / 2-methylisocitrate dehydratase: A8C56_02405. Alternatively: Citrate <=> Isocitrate (R01324, EC 4.2.1.3). Catalysed by aconitate hydratase: A8C56_01935, A8C56_02410; aconitate hydratase 2 / 2-methylisocitrate dehydratase: A8C56_02405.
Step 3: Isocitrate => 2-Oxoglutarate. Isocitrate + NADP+ <=> Oxalosuccinate + NADPH + H+ (R01899, EC 1.1.1.42). Catalysed by isocitrate dehydrogenase: A8C56_08230, A8C56_11495. Then: Oxalosuccinate <=> 2-Oxoglutarate + CO2 (R00268, EC 1.1.1.42). Catalysed by isocitrate dehydrogenase: A8C56_08230, A8C56_11495. Alternatively: Isocitrate + NADP+ <=> 2-Oxoglutarate + CO2 + NADPH + H+ (R00267, EC 1.1.1.42). Catalysed by isocitrate dehydrogenase: A8C56_08230, A8C56_11495.

## Isoleucine biosynthesis, pyruvate => 2-oxobutanoate (module M00535, complete in this genome)
Step 1: Pyruvate => (R)-2-Methylmalate. Acetyl-CoA + Pyruvate + H2O <=> (R)-2-Methylmalate + CoA (R07399, EC 2.3.3.21). Catalysed by (R)-citramalate synthase: A8C56_14250.
Step 2: (R)-2-Methylmalate => 2-Methylmaleate. (R)-2-Methylmalate <=> 2-Methylmaleate + H2O (R03896, EC 4.2.1.35). Catalysed by 3-isopropylmalate/(R)-2-methylmalate dehydratase large subunit: A8C56_14240; 3-isopropylmalate/(R)-2-methylmalate dehydratase small subunit: A8C56_14245.
Step 3: 2-Methylmaleate => D-erythro-3-Methylmalate. 2-Methylmaleate + H2O <=> D-erythro-3-Methylmalate (R03898, EC 4.2.1.35). Catalysed by 3-isopropylmalate/(R)-2-methylmalate dehydratase large subunit: A8C56_14240; 3-isopropylmalate/(R)-2-methylmalate dehydratase small subunit: A8C56_14245.
Step 4: D-erythro-3-Methylmalate => 2-Oxobutanoate. 2-Oxobutanoate + CO2 + NADH + H+ <=> D-erythro-3-Methylmalate + NAD+ (R00994, EC 1.1.1.85). Catalysed by 3-isopropylmalate dehydrogenase: A8C56_02075, A8C56_14265.

## Leucine biosynthesis, 2-oxoisovalerate => 2-oxoisocaproate (module M00432, complete in this genome)
Step 1: 3-Methyl-2-oxobutanoic acid + Acetyl-CoA => alpha-Isopropylmalate. alpha-Isopropylmalate + CoA <=> Acetyl-CoA + 3-Methyl-2-oxobutanoic acid + H2O (R01213, EC 2.3.3.13). Catalysed by 2-isopropylmalate synthase: A8C56_02085.
Step 2: alpha-Isopropylmalate => (2R,3S)-3-Isopropylmalate. alpha-Isopropylmalate <=> 2-Isopropylmaleate + H2O (R03968, EC 4.2.1.33). Catalysed by 3-isopropylmalate/(R)-2-methylmalate dehydratase large subunit: A8C56_14240; 3-isopropylmalate/(R)-2-methylmalate dehydratase small subunit: A8C56_14245. Then: (2R,3S)-3-Isopropylmalate <=> 2-Isopropylmaleate + H2O (R04001, EC 4.2.1.33). Catalysed by 3-isopropylmalate/(R)-2-methylmalate dehydratase large subunit: A8C56_14240; 3-isopropylmalate/(R)-2-methylmalate dehydratase small subunit: A8C56_14245.
Step 3: (2R,3S)-3-Isopropylmalate => 4-Methyl-2-oxopentanoate. (2R,3S)-3-Isopropylmalate + NAD+ <=> (2S)-2-Isopropyl-3-oxosuccinate + NADH + H+ (R04426, EC 1.1.1.85). Catalysed by 3-isopropylmalate dehydrogenase: A8C56_02075, A8C56_14265. Then: 4-Methyl-2-oxopentanoate + CO2 <=> (2S)-2-Isopropyl-3-oxosuccinate (R01652). Non-enzymatic.

## Ornithine biosynthesis, glutamate => ornithine (module M00028, partly present)
Step 1: L-Glutamate => N-Acetyl-L-glutamate. Reaction R00259. No gene is listed for this step.
Step 2: N-Acetyl-L-glutamate => N-Acetyl-L-glutamate 5-phosphate. ATP + N-Acetyl-L-glutamate <=> ADP + N-Acetyl-L-glutamate 5-phosphate (R02649, EC 2.7.2.8). Catalysed by acetylglutamate kinase: A8C56_00005.
Step 3: N-Acetyl-L-glutamate 5-phosphate => N-Acetyl-L-glutamate 5-semialdehyde. N-Acetyl-L-glutamate 5-semialdehyde + Orthophosphate + NADP+ <=> N-Acetyl-L-glutamate 5-phosphate + NADPH + H+ (R03443, EC 1.2.1.38). Catalysed by N-acetyl-gamma-glutamyl-phosphate reductase: A8C56_15920.
Step 4: N-Acetyl-L-glutamate 5-semialdehyde => N-Acetylornithine. N-Acetylornithine + 2-Oxoglutarate <=> N-Acetyl-L-glutamate 5-semialdehyde + L-Glutamate (R02283, EC 2.6.1.11). Catalysed by acetylornithine/N-succinyldiaminopimelate aminotransferase: A8C56_00020.
Step 5: N-Acetylornithine => L-Ornithine. N-Acetylornithine + H2O <=> Acetate + L-Ornithine (R00669, EC 3.5.1.16). Catalysed by acetylornithine deacetylase: A8C56_23780.

## Further reactions
L-Aspartate => 4-Phospho-L-aspartate. ATP + L-Aspartate <=> ADP + 4-Phospho-L-aspartate (R00480, EC 2.7.2.4). Catalysed by aspartate kinase: A8C56_05675, A8C56_10675.
4-Phospho-L-aspartate => L-Aspartate 4-semialdehyde. L-Aspartate 4-semialdehyde + Orthophosphate + NADP+ <=> 4-Phospho-L-aspartate + NADPH + H+ (R02291, EC 1.2.1.11). Catalysed by aspartate-semialdehyde dehydrogenase: A8C56_18270.
Links 2-Oxoglutarate + L-Phenylalanine and L-Glutamate + Phenylpyruvate. L-Phenylalanine + 2-Oxoglutarate <=> Phenylpyruvate + L-Glutamate (R00694, EC 2.6.1.1). Catalysed by aspartate aminotransferase: A8C56_05710, A8C56_15370.
Links 2-Oxoglutarate + L-Tyrosine and L-Glutamate + 3-(4-Hydroxyphenyl)pyruvate. L-Tyrosine + 2-Oxoglutarate <=> 3-(4-Hydroxyphenyl)pyruvate + L-Glutamate (R00734, EC 2.6.1.1). Catalysed by aspartate aminotransferase: A8C56_05710, A8C56_15370.
2-Oxoglutarate => Succinyl-CoA. 2 Reduced ferredoxin + Succinyl-CoA + CO2 + 2 H+ <=> 2 Oxidized ferredoxin + 2-Oxoglutarate + CoA (R01197, EC 1.2.7.11, 1.2.7.3). Catalysed by 2-oxoglutarate/2-oxoacid ferredoxin oxidoreductase subunit alpha: A8C56_00045; 2-oxoglutarate/2-oxoacid ferredoxin oxidoreductase subunit beta: A8C56_23450.
2-Oxoglutarate => Succinyl-CoA. 2-Oxoglutarate + CoA + NAD+ <=> Succinyl-CoA + CO2 + NADH + H+ (R08549, EC 1.2.1.105). Catalysed by 2-oxoglutarate dehydrogenase E1 component: A8C56_05225; dihydrolipoyl dehydrogenase: A8C56_11850; 2-oxoglutarate dehydrogenase E2 component (dihydrolipoamide succinyltransferase): A8C56_05235, A8C56_11705.
2-Oxoadipate => Glutaryl-CoA. 2-Oxoadipate + CoA + NAD+ <=> Glutaryl-CoA + CO2 + NADH + H+ (R01933, EC 1.2.1.-). Catalysed by dihydrolipoyl dehydrogenase: A8C56_11850; 2-oxoglutarate dehydrogenase E2 component (dihydrolipoamide succinyltransferase): A8C56_05235, A8C56_11705.
Pyruvate => Acetyl-CoA. Pyruvate + CoA + NAD+ <=> Acetyl-CoA + CO2 + NADH + H+ (R00209, EC 1.2.1.104). Catalysed by pyruvate dehydrogenase E1 component subunit alpha: A8C56_10460; pyruvate dehydrogenase E1 component subunit beta: A8C56_10640; dihydrolipoyl dehydrogenase: A8C56_11850; pyruvate dehydrogenase E2 component (dihydrolipoyllysine-residue acetyltransferase): A8C56_04690.
Pyruvate => Acetyl-CoA. 2 Reduced ferredoxin + Acetyl-CoA + CO2 + 2 H+ <=> 2 Oxidized ferredoxin + Pyruvate + CoA (R01196, EC 1.2.7.11). Catalysed by 2-oxoglutarate/2-oxoacid ferredoxin oxidoreductase subunit alpha: A8C56_00045; 2-oxoglutarate/2-oxoacid ferredoxin oxidoreductase subunit beta: A8C56_23450.
3-Methyl-2-oxobutanoic acid => 2-Methylpropanoyl-CoA. 3-Methyl-2-oxobutanoic acid + CoA + NAD+ <=> 2-Methylpropanoyl-CoA + CO2 + NADH + H+ (R01210, EC 1.2.1.25). Catalysed by dihydrolipoyl dehydrogenase: A8C56_11850; 2-oxoisovalerate dehydrogenase E1 component: A8C56_23020.
2-Oxobutanoate <=> (S)-2-Aminobutanoate. (S)-2-Aminobutanoate + 2-Oxoglutarate <=> 2-Oxobutanoate + L-Glutamate (R10991, EC 2.6.1.42). Catalysed by branched-chain amino acid aminotransferase: A8C56_00215, A8C56_15245.
(S)-3-Methyl-2-oxopentanoic acid => (S)-2-Methylbutanoyl-CoA. (S)-3-Methyl-2-oxopentanoic acid + CoA + NAD+ <=> (S)-2-Methylbutanoyl-CoA + CO2 + NADH + H+ (R03171, EC 1.2.1.25). Catalysed by dihydrolipoyl dehydrogenase: A8C56_11850; 2-oxoisovalerate dehydrogenase E1 component: A8C56_23020.
Oxaloacetate <=> L-Aspartate. L-Aspartate + 2-Oxoglutarate <=> Oxaloacetate + L-Glutamate (R00355, EC 2.6.1.1). Catalysed by aspartate aminotransferase: A8C56_05710, A8C56_15370.
alpha-Isopropylmalate => (2R,3S)-3-Isopropylmalate. (2R,3S)-3-Isopropylmalate <=> alpha-Isopropylmalate (R10170, EC 4.2.1.33). Catalysed by 3-isopropylmalate/(R)-2-methylmalate dehydratase large subunit: A8C56_14240; 3-isopropylmalate/(R)-2-methylmalate dehydratase small subunit: A8C56_14245.
(2R,3S)-3-Isopropylmalate => 4-Methyl-2-oxopentanoate. (2R,3S)-3-Isopropylmalate + NAD+ <=> 4-Methyl-2-oxopentanoate + CO2 + NADH + H+ (R10052, EC 1.1.1.85). Catalysed by 3-isopropylmalate dehydrogenase: A8C56_02075, A8C56_14265.
4-Methyl-2-oxopentanoate <=> L-Leucine. L-Leucine + 2-Oxoglutarate <=> 4-Methyl-2-oxopentanoate + L-Glutamate (R01090, EC 2.6.1.42). Catalysed by branched-chain amino acid aminotransferase: A8C56_00215, A8C56_15245.
4-Methyl-2-oxopentanoate => 3-Methylbutanoyl-CoA. 4-Methyl-2-oxopentanoate + CoA + NAD+ <=> 3-Methylbutanoyl-CoA + CO2 + NADH + H+ (R01651, EC 1.2.1.25). Catalysed by dihydrolipoyl dehydrogenase: A8C56_11850; 2-oxoisovalerate dehydrogenase E1 component: A8C56_23020.
2-(2'-Methylthio)ethylmalic acid <=> 3-(2'-Methylthio)ethylmalic acid (R08620, EC 4.2.1.170). Catalysed by 3-isopropylmalate/(R)-2-methylmalate dehydratase large subunit: A8C56_14240.
Links 2-Oxo-5-methylthiopentanoic acid and Homomethionine. 2-Oxo-5-methylthiopentanoic acid + L-Amino acid <=> Homomethionine + 2-Oxo acid (R08622, EC 2.6.1.-). Catalysed by branched-chain amino acid aminotransferase: A8C56_00215, A8C56_15245.
2-(3'-Methylthio)propylmalic acid <=> 3-(3'-Methylthio)propylmalic acid (R08624, EC 4.2.1.170). Catalysed by 3-isopropylmalate/(R)-2-methylmalate dehydratase large subunit: A8C56_14240.
Links 2-Oxo-6-methylthiohexanoic acid and Dihomomethionine. 2-Oxo-6-methylthiohexanoic acid + L-Amino acid <=> Dihomomethionine + 2-Oxo acid (R08626, EC 2.6.1.-). Catalysed by branched-chain amino acid aminotransferase: A8C56_00215, A8C56_15245.
2-(4'-Methylthio)butylmalic acid <=> 3-(4'-Methylthio)butylmalic acid (R08628, EC 4.2.1.170). Catalysed by 3-isopropylmalate/(R)-2-methylmalate dehydratase large subunit: A8C56_14240.
2-(5'-Methylthio)pentylmalic acid <=> 3-(5'-Methylthio)pentylmalic acid (R08634, EC 4.2.1.170). Catalysed by 3-isopropylmalate/(R)-2-methylmalate dehydratase large subunit: A8C56_14240.
2-(6'-Methylthio)hexylmalic acid <=> 3-(6'-Methylthio)hexylmalic acid (R08641, EC 4.2.1.170). Catalysed by 3-isopropylmalate/(R)-2-methylmalate dehydratase large subunit: A8C56_14240.
2-(7'-Methylthio)heptylmalic acid <=> 3-(7'-Methylthio)heptylmalic acid (R08645, EC 4.2.1.170). Catalysed by 3-isopropylmalate/(R)-2-methylmalate dehydratase large subunit: A8C56_14240.

## Modules complete in this genome
Valine/isoleucine biosynthesis, pyruvate => valine / 2-oxobutanoate => isoleucine (M00019)
Citrate cycle, first carbon oxidation, oxaloacetate => 2-oxoglutarate (M00010)
Citrate cycle, second carbon oxidation, 2-oxoglutarate => oxaloacetate (M00011)
Isoleucine biosynthesis, pyruvate => 2-oxobutanoate (M00535)
Leucine biosynthesis, 2-oxoisovalerate => 2-oxoisocaproate (M00432)
Pyruvate oxidation, pyruvate => acetyl-CoA (M00307)
